Nostoc-punctiforme (paromita98/RECONSTRUCTION-OF-GENOME-SCALE-METABOLIC-MODEL): formaldehyde oxidation II (glutathione-dependent)
Organism: Nostoc punctiforme
4 reactions and 2 genes.

- H2O + S-Formylglutathione → H+ + GSH + Formate in the cytosol. S-Formylglutathione hydrolase (EC 3.1.2.12), encoded by NC_010628_1_2811586_2812413.
- GSH + Formaldehyde ⇌ S-(Hydroxymethyl)glutathione in the cytosol. S-(hydroxymethyl)glutathione synthase (EC 4.4.1.22), no gene assigned.
- NAD + S-(Hydroxymethyl)glutathione → H+ + NADH + S-Formylglutathione in the cytosol. S-(hydroxymethyl)glutathione dehydrogenase (EC 1.1.1.284), encoded by NC_010628_1_2386433_2385327.
- NADP + S-(Hydroxymethyl)glutathione → H+ + NADPH + S-Formylglutathione in the cytosol. S-(hydroxymethyl)glutathione:NADP+ oxidoreductase (EC 1.1.1.284), encoded by NC_010628_1_2386433_2385327.

Genes: NC_010628_1_2811586_2812413, NC_010628_1_2386433_2385327